blankName (saracardoso/Metabolic_Models): Folate metabolism
Organism: Homo sapiens
62 reactions and 18 genes.

- dihydrobiopterin + H+ + NADH → NAD+ + tetrahydrobiopterin in the cytosol. MAR03925 (EC 1.5.1.34), encoded by QDPR. PMID 7317032. Closed in the default model.
- folate + NADH ⇌ dihydrofolate + NAD+ in the cytosol. MAR04654 (EC 1.5.1.3), encoded by DHFR2 or DHFR. PMID 15153070, 1631094, 6882460.
- dihydrofolate + H+ + NADH ⇌ NAD+ + THF in the cytosol. MAR04332 (EC 1.5.1.3), encoded by DHFR2 or DHFR. PMID 15153070, 1631094, 6882460.
- formaldehyde + THF → 5,10-methylene-THF + H2O in the cytosol. MAR03972, no gene assigned. Closed in the default model.
- 5,10-methenyl-THF + NADPH ⇌ 5,10-methylene-THF + NADP+ in the cytosol. MAR04442 (EC 1.5.1.5), encoded by MTHFD1. PMID 12937168, 14597174, 15033905, 16171773, 23838, 3053686, 8218174.
- 5,10-methylene-THF + 2 H+ + NADPH → 5-methyl-THF + NADP+ in the cytosol. MAR04446 (EC 1.5.1.20), encoded by MTHFR. PMID 7920641.
- 5,10-methylene-THF + 2 H+ + NADH → 5-methyl-THF + NAD+ in the cytosol. MAR04448 (EC 1.5.1.20), encoded by MTHFR. PMID 1119805, 2383427.
- 5,10-methenyl-THF + NADH ⇌ 5,10-methylene-THF + NAD+ in the cytosol. MAR08144 (EC 1.5.1.5), encoded by MTHFD1.
- dihydrofolate + H+ + NADPH ⇌ NADP+ + THF in the cytosol. MAR04333 (EC 1.5.1.3), encoded by DHFR2 or DHFR. PMID 15153070, 16171773, 1631094, 6882460, 962851.
- ATP + formate + THF → 10-formyl-THF + ADP + Pi in the cytosol. MAR04338 (EC 3.5.4.9, 6.3.4.3), encoded by MTHFD1. PMID 12024029, 16171773, 3053686.
- 10-formyl-THF + H2O + NADP+ → CO2 + H+ + NADPH + THF in the cytosol. MAR04336 (EC 1.5.1.6), encoded by ALDH1L2 or ALDH1L1. PMID 10204077, 12065246, 2733692, 3196754. Closed in the default model.
- 4 ATP + 4 glutamate + THF → 4 ADP + 4 H+ + pentaglutamyl-folate(THF) + 4 Pi in the cytosol. MAR08108 (EC 6.3.2.17), encoded by FPGS.
- ATP + glutamate + pentaglutamyl-folate(THF) → ADP + H+ + hexaglutamyl-folate(THF) + Pi in the cytosol. MAR08109 (EC 6.3.2.17), encoded by FPGS.
- ATP + glutamate + hexaglutamyl-folate(THF) → ADP + H+ + heptaglutamyl-folate(THF) + Pi in the cytosol. MAR08110 (EC 6.3.2.17), encoded by FPGS.
- 10-formyl-THF + H+ ⇌ 5,10-methenyl-THF + H2O in the cytosol. MAR04503 (EC 3.5.4.9), encoded by MTHFD1. PMID 12937168, 16171773, 3053686.
- 5,10-methenyl-THF + NH3 → 5-formiminotetrahydrofolate + H+ in the cytosol. MAR03929 (EC 4.3.1.4), encoded by FTCD. PMID 10673422, 10773664, 14697341, 15272307, 7050870. Closed in the default model.
- 10-formyl-THF + 4 ATP + 4 glutamate → 10-formyl-THF-glu(5) + 4 ADP + 4 H+ + 4 Pi in the cytosol. MAR07908 (EC 6.3.2.17), encoded by FPGS.
- 10-formyl-THF-glu(5) + ATP + glutamate → 10-formyl-THF-glu(6) + ADP + H+ + Pi in the cytosol. MAR07910 (EC 6.3.2.17), encoded by FPGS.
- 10-formyl-THF-glu(6) + ATP + glutamate → 10-formyl-THF-glu(7) + ADP + H+ + Pi in the cytosol. MAR07912 (EC 6.3.2.17), encoded by FPGS.
- folate + NADPH ⇌ dihydrofolate + NADP+ in the cytosol. MAR04655 (EC 1.5.1.3), encoded by DHFR2 or DHFR. PMID 15153070, 16171773, 1631094, 4396284, 6882460, 962851.
- 4 ATP + dihydrofolate + 4 glutamate → 4 ADP + 4 H+ + pentaglutamyl-folate(DHF) + 4 Pi in the cytosol. MAR08105 (EC 6.3.2.17), encoded by FPGS.
- ATP + glutamate + pentaglutamyl-folate(DHF) → ADP + H+ + hexaglutamyl-folate(DHF) + Pi in the cytosol. MAR08106 (EC 6.3.2.17), encoded by FPGS.
- ATP + glutamate + hexaglutamyl-folate(DHF) → ADP + H+ + heptaglutamyl-folate(DHF) + Pi in the cytosol. MAR08107 (EC 6.3.2.17), encoded by FPGS.
- folate + NADPH → dihydrofolate + NADP+ in the mitochondria. MAR04656 (EC 1.5.1.3), encoded by DHFR2 or DHFR. PMID 15153070, 16171773, 1631094, 4396284, 6882460, 962851.
- dihydrofolate + H+ + NADPH ⇌ NADP+ + THF in the mitochondria. MAR04335 (EC 1.5.1.3), encoded by DHFR2 or DHFR. PMID 15153070, 16171773, 1631094, 6882460, 962851.
- glycine + NAD+ + THF → 5,10-methylene-THF + CO2 + H+ + NADH + NH3 in the mitochondria. MAR03923 (EC 1.8.1.4, 2.1.2.10), encoded by DLD and GCSH and AMT and GLDC. PMID 7916605.
- 5,10-methenyl-THF + NADH ⇌ 5,10-methylene-THF + NAD+ in the mitochondria. MAR04440 (EC 1.5.1.15), encoded by MTHFD2 or MTHFD2L. PMID 12024029, 1392622, 16171773, 3258307, 8218174.
- ATP + formate + THF → 10-formyl-THF + ADP + Pi in the mitochondria. MAR04340 (EC 3.5.4.9, 6.3.4.3), encoded by MTHFD2 or MTHFD1L or MTHFD2L. PMID 12024029, 16171773, 3053686. Closed in the default model.
- 10-formyl-THF + H+ ⇌ 5,10-methenyl-THF + H2O in the mitochondria. MAR04505 (EC 3.5.4.9), encoded by MTHFD2 or MTHFD1L or MTHFD2L. PMID 12937168, 16171773, 3053686.
- 5,10-methenyl-THF + NADPH → 5,10-methylene-THF + NADP+ in the mitochondria. MAR04444 (EC 1.5.1.5), encoded by MTHFD2 or MTHFD1 or MTHFD1L. PMID 12937168, 14597174, 15033905, 16171773, 23838, 3053686, 8218174. Closed in the default model.
- 5,10-methenyl-THF + H2O → 5-formyl-THF + H+ in the mitochondria. MAR04665 (EC 2.1.2.10), encoded by DLD and GCSH and AMT and GLDC. PMID 7916605.
- 5-formyl-THF + ATP → 5,10-methenyl-THF + ADP + Pi in the mitochondria. MAR04666 (EC 6.3.3.2), encoded by MTHFS. PMID 12207015, 12764149, 8522195.
- 10-formyl-THF + 4 ATP + 4 glutamate → 10-formyl-THF-glu(5) + 4 ADP + 4 H+ + 4 Pi in the mitochondria. MAR07909 (EC 6.3.2.17), encoded by FPGS.
- 10-formyl-THF-glu(5) + ATP + glutamate → 10-formyl-THF-glu(6) + ADP + H+ + Pi in the mitochondria. MAR07911 (EC 6.3.2.17), encoded by FPGS.
- 10-formyl-THF-glu(6) + ATP + glutamate → 10-formyl-THF-glu(7) + ADP + H+ + Pi in the mitochondria. MAR07913 (EC 6.3.2.17), encoded by FPGS.
- 4 ATP + 4 glutamate + THF → 4 ADP + 4 H+ + pentaglutamyl-folate(THF) + 4 Pi in the mitochondria. MAR08115 (EC 6.3.2.17), encoded by FPGS.
- ATP + glutamate + pentaglutamyl-folate(THF) → ADP + H+ + hexaglutamyl-folate(THF) + Pi in the mitochondria. MAR08116 (EC 6.3.2.17), encoded by FPGS.
- ATP + glutamate + hexaglutamyl-folate(THF) → ADP + H+ + heptaglutamyl-folate(THF) + Pi in the mitochondria. MAR08117 (EC 6.3.2.17), encoded by FPGS.
- 4 ATP + dihydrofolate + 4 glutamate → 4 ADP + 4 H+ + pentaglutamyl-folate(DHF) + 4 Pi in the mitochondria. MAR08112 (EC 6.3.2.17), encoded by FPGS.
- ATP + glutamate + pentaglutamyl-folate(DHF) → ADP + H+ + hexaglutamyl-folate(DHF) + Pi in the mitochondria. MAR08113 (EC 6.3.2.17), encoded by FPGS.
- ATP + glutamate + hexaglutamyl-folate(DHF) → ADP + H+ + heptaglutamyl-folate(DHF) + Pi in the mitochondria. MAR08114 (EC 6.3.2.17), encoded by FPGS.
- 5-formyl-THF + glutamate → H+ + THF + N-formyl-L-glutamate in the cytosol. MAR09726 (EC 2.1.2.5), encoded by FTCD. Closed in the default model.
- 10-formyl-THF-glu(7) + H2O → 10-formyl-THF-glu(6) + glutamate in the extracellular. MAR07922 (EC 3.4.19.9), encoded by GGH.
- 10-formyl-THF-glu(6) + H2O → 10-formyl-THF-glu(5) + glutamate in the extracellular. MAR07921 (EC 3.4.19.9), encoded by GGH.
- 10-formyl-THF-glu(5) + 4 H2O → 10-formyl-THF + 4 glutamate in the extracellular. MAR07920 (EC 3.4.19.9), encoded by GGH.
- 10-formyl-THF-glu(7) + H2O → 10-formyl-THF-glu(6) + glutamate in the lysosome. MAR07925 (EC 3.4.19.9), encoded by GGH.
- 10-formyl-THF-glu(6) + H2O → 10-formyl-THF-glu(5) + glutamate in the lysosome. MAR07919 (EC 3.4.19.9), encoded by GGH.
- 10-formyl-THF-glu(5) + 4 H2O → 10-formyl-THF + 4 glutamate in the lysosome. MAR07916 (EC 3.4.19.9), encoded by GGH.
- H2O + heptaglutamyl-folate(DHF) → glutamate + hexaglutamyl-folate(DHF) in the extracellular. MAR08139 (EC 3.4.19.9), encoded by GGH.
- H2O + hexaglutamyl-folate(DHF) → glutamate + pentaglutamyl-folate(DHF) in the extracellular. MAR08135 (EC 3.4.19.9), encoded by GGH.
- 4 H2O + pentaglutamyl-folate(DHF) → dihydrofolate + 4 glutamate in the extracellular. MAR08129 (EC 3.4.19.9), encoded by GGH.
- H2O + heptaglutamyl-folate(DHF) → glutamate + hexaglutamyl-folate(DHF) in the lysosome. MAR08140 (EC 3.4.19.9), encoded by GGH.
- H2O + hexaglutamyl-folate(DHF) → glutamate + pentaglutamyl-folate(DHF) in the lysosome. MAR08136 (EC 3.4.19.9), encoded by GGH.
- 4 H2O + pentaglutamyl-folate(DHF) → dihydrofolate + 4 glutamate in the lysosome. MAR08130 (EC 3.4.19.9), encoded by GGH.
- H2O + heptaglutamyl-folate(THF) → glutamate + hexaglutamyl-folate(THF) in the extracellular. MAR08141 (EC 3.4.19.9), encoded by GGH.
- H2O + hexaglutamyl-folate(THF) → glutamate + pentaglutamyl-folate(THF) in the extracellular. MAR08137 (EC 3.4.19.9), encoded by GGH.
- 4 H2O + pentaglutamyl-folate(THF) → 4 glutamate + THF in the extracellular. MAR08132 (EC 3.4.19.9), encoded by GGH.
- H2O + heptaglutamyl-folate(THF) → glutamate + hexaglutamyl-folate(THF) in the lysosome. MAR08142 (EC 3.4.19.9), encoded by GGH.
- H2O + hexaglutamyl-folate(THF) → glutamate + pentaglutamyl-folate(THF) in the lysosome. MAR08138 (EC 3.4.19.9), encoded by GGH.
- 4 H2O + pentaglutamyl-folate(THF) → 4 glutamate + THF in the lysosome. MAR08133 (EC 3.4.19.9), encoded by GGH.
- 5-formyl-THF + ATP → 5,10-methenyl-THF + ADP + Pi in the cytosol. MAR08143 (EC 6.3.3.2), encoded by MTHFS.
- formate + NAD+ → CO2 + NADH in the cytosol. MAR08758 (EC 1.5.1.6), encoded by ALDH1L2 or ALDH1L1. Closed in the default model.